bin2.fa_assembly.RAST.mdl (vicru93/Community-scale-metabolic-modelling-in-AD): Pentose and glucuronate interconversions
Organism: an organism or community that the file does not name
3 reactions and 10 genes.
The model file names no subsystems; reactions are grouped by the subsystem or pathway that their identifiers have in BiGG, VMH, KEGG or MetaCyc, so a group may be only a fragment of its pathway.

1. ATP:D-xylulose 5-phosphotransferase, EC 2.7.1.17
   ATP + D-Lyxulose -> ADP + H+ + D-Xylulose5-phosphate  (cytosol)
   Genes: bin2.fa_assembly.RAST.CDS.80_mRNA and bin2.fa_assembly.RAST.CDS.2384 and bin2.fa_assembly.RAST.CDS.80 and bin2.fa_assembly.RAST.CDS.1290 and bin2.fa_assembly.RAST.CDS.2384_mRNA and bin2.fa_assembly.RAST.CDS.1290_mRNA

2. UTP:alpha-D-glucose-1-phosphate uridylyltransferase, EC 2.7.7.9
   UTP + Glucose-1-phosphate -> PPi + UDP-glucose  (cytosol)
   Genes: bin2.fa_assembly.RAST.CDS.536 and bin2.fa_assembly.RAST.CDS.536_mRNA

3. L-Arabitol:NADP+ 1-oxidoreductase, EC 1.1.1.21
   NADP + L-Lyxitol <-> NADPH + H+ + L-Arabinose  (cytosol)
   Genes: bin2.fa_assembly.RAST.CDS.1591 and bin2.fa_assembly.RAST.CDS.1591_mRNA

Genes: bin2.fa_assembly.RAST.CDS.80_mRNA, bin2.fa_assembly.RAST.CDS.2384, bin2.fa_assembly.RAST.CDS.80, bin2.fa_assembly.RAST.CDS.1290, bin2.fa_assembly.RAST.CDS.2384_mRNA, bin2.fa_assembly.RAST.CDS.1290_mRNA, bin2.fa_assembly.RAST.CDS.536, bin2.fa_assembly.RAST.CDS.536_mRNA, bin2.fa_assembly.RAST.CDS.1591, bin2.fa_assembly.RAST.CDS.1591_mRNA